cardiolipin biosynthesis I in an organism or community that the file does not name
Subsystem of bin_027 (David-Lee86/min-com-choc), a genome-scale metabolic model of an organism or community that the file does not name. It holds 3 reactions and 3 genes.

- a CDP-diacylglycerol + sn-glycerol 3-phosphate -> CMP + a phosphatidylglycerophosphate + H+ in the cytosol. 3-phosphatidyl-1'-glycerol-3'-phosphate synthase, encoded by bin_027_contig17_22330_22878_+.
- a phosphatidylglycerophosphate + H2O -> a phosphatidylglycerol + phosphate in the cytosol. PGP phosphatase, encoded by (bin_027_contig43_78154_78786_-) or (bin_027_contig42_1710_2432_+).
- 2 a phosphatidylglycerol -> a cardiolipin + glycerol in the cytosol. CARDIOLIPSYN-RXN, encoded by bin_027_contig17_22330_22878_+.

Genes: bin_027_contig17_22330_22878_+, bin_027_contig43_78154_78786_-, bin_027_contig42_1710_2432_+